Lactobacillus apis strain LMG 26964 (Tjmoutinho/Lactobacillus): Terpenoid backbone biosynthesis
Organism: Lactobacillus apis
9 reactions and 9 genes.
The model file names no subsystems; reactions are grouped by the subsystem or pathway that their identifiers have in BiGG, VMH, KEGG or MetaCyc, so a group may be only a fragment of its pathway.

1. ATP:(R)-mevalonate 5-phosphotransferase, EC 2.7.1.36
   ATP + Mevalonic acid <-> ADP + H+ + 5-phosphomevalonate  (cytosol)
   Genes: 303541_._6_._peg_._444 or 303541_._6_._peg_._1254

2. ATP:(R)-5-phosphomevalonate phosphotransferase, EC 2.7.4.2
   ATP + H+ + 5-phosphomevalonate <-> ADP + 5-diphosphomevalonate  (cytosol)
   Genes: 303541_._6_._peg_._446

3. ATP:(R)-5-diphosphomevalonate carboxy-lyase (adding ATP; isopentenyl-diphosphate-forming), EC 4.1.1.33
   ATP + 5-diphosphomevalonate -> ADP + Phosphate + CO2 + Isopentenyldiphosphate  (cytosol)
   Genes: 303541_._6_._peg_._445

4. Isopentenyl-diphosphate delta3-delta2-isomerase, EC 5.3.3.2
   Isopentenyldiphosphate <-> DMAPP  (cytosol)
   Genes: 303541_._6_._peg_._447

5. Dimethylallyl-diphosphate:isopentenyl-diphosphate, EC 2.5.1.1
   Isopentenyldiphosphate + DMAPP -> PPi + H+ + Geranyldiphosphate  (cytosol)
   Genes: 303541_._6_._peg_._634

6. Geranyl-diphosphate:isopentenyl-diphosphate geranyltrans-transferase, EC 2.5.1.10
   Isopentenyldiphosphate + Geranyldiphosphate -> PPi + H+ + Farnesyldiphosphate  (cytosol)
   Genes: 303541_._6_._peg_._634 or 303541_._6_._peg_._634

7. Undecaprenyl diphosphate synthase, EC 2.5.1.31
   8 Isopentenyldiphosphate + Farnesyldiphosphate <-> 8 PPi + 8 H+ + Bactoprenyl diphosphate  (cytosol)
   Genes: 303541_._6_._peg_._563

8. (2E,6E)-farnesyl-diphosphate:isopentenyl-diphosphate farnesyltranstransferase (adding 3 isopentenyl units), EC 2.5.1.83
   3 Isopentenyldiphosphate + Farnesyldiphosphate -> 3 PPi + 3 H+ + all-trans-Hexaprenyl diphosphate  (cytosol)

9. (R)-Mevalonate:NAD+ oxidoreductase (CoA-acetylating), EC 1.1.1.88
   2 NAD + CoA + Mevalonic acid <-> 2 NADH + 2 H+ + HMG-CoA  (cytosol)
   Genes: 303541_._6_._peg_._113 or 303541_._6_._peg_._114